AGORA2 Salmonella enterica subsp enterica serovar Enteritidis str 642044 8 1: Tryptophan metabolism
Organism: Salmonella enterica subsp enterica serovar Enteritidis str 642044 8 1
16 reactions and 30 genes.

reaction | equation | compartment | EC | gene rule | PMID
5-Hydroxy-L-Tryptophan Decarboxy-Lyase | 5-hydroxy-L-tryptophan + H+ -> CO2 + Serotonin | cytosol | 4.1.1.28 | WP_001005548.1 or SEEE4441_RS40165 | -
5-Hydroxykynurenamine Decarboxy-Lyase | 5-hydroxykynurenine + H+ -> 5-Hydroxykynurenamine + CO2 | cytosol | 4.1.1.28 | WP_001005548.1 or SEEE4441_RS40165 | -
Acetyl Coenzyme A C-Acetyltransferase | 2 Acetyl-CoA <-> Acetoacetyl-CoA + CoA | cytosol | 2.3.1.9 | (SEEE4441_RS26060 or WP_001248128.1 or WP_000438783.1 or SEEE4441_RS25860) or (SEEE4441_RS41855 or SEEE4441_RS25860 or SEEE4441_RS26060 or WP_000665980.1) | -
anthranilate synthase | chorismate + L-glutamine -> anthranilate + L-glutamate + H+ + Pyruvate | cytosol | 4.1.3.27 | 984231.3.2131_1.peg or 984231.3.2132_1.peg or 984231.3.3789_2_5.peg or 984231.3.3790_1.peg | -
anthranilate phosphoribosyltransferase | anthranilate + 5-Phospho-alpha-D-ribose 1-diphosphate -> Diphosphate + N-(5-Phospho-D-ribosyl)anthranilate | cytosol | 2.4.2.18 | 984231.3.3789_2_5.peg | -
phosphoribosylanthranilate isomerase | N-(5-Phospho-D-ribosyl)anthranilate <-> 1-(2-Carboxyphenylamino)-1-deoxy-D-ribulose 5-phosphate | cytosol | 5.3.1.24 | 984231.3.3788_9_6.peg | -
indole-3-glycerol-phosphate synthase | 1-(2-Carboxyphenylamino)-1-deoxy-D-ribulose 5-phosphate + H+ -> C-(3-Indolyl)-glycerol 3-phosphate + CO2 + H2O | cytosol | 4.1.1.48 | 984231.3.3788_9_6.peg | -
tryptophan synthase (indoleglycerol phosphate) | C-(3-Indolyl)-glycerol 3-phosphate + L-serine -> Glyceraldehyde 3-phosphate + H2O + L-tryptophan | cytosol | 4.2.1.20 | 984231.3.3786_10.peg or 984231.3.3787_11.peg | -
(1S,2R)-1-C-(indol-3-yl)glycerol 3-phosphate | C-(3-Indolyl)-glycerol 3-phosphate <-> Glyceraldehyde 3-phosphate + Indole | cytosol | 4.2.1.20 | (SEEE4441_RS34755 and SEEE4441_RS34760) or SEEE4441_RS44460 | -
tryptophan synthase (indole) | Indole + L-serine -> H2O + L-tryptophan | cytosol | 4.2.1.122, 4.2.1.20 | (SEEE4441_RS34760 and SEEE4441_RS34755) or SEEE4441_RS44460 | -
L-Tryptophan Decarboxy-Lyase | H+ + L-tryptophan -> CO2 + Tryptamine | cytosol | 4.1.1.28 | WP_001005548.1 or SEEE4441_RS40165 | -
anthranilate synthase 2 | chorismate + Ammonium -> anthranilate + H2O + H+ + Pyruvate | cytosol | 4.1.3.27 | (SEEE4441_RS34745 and SEEE4441_RS34740) or (WP_000052230.1 or SEEE4441_RS44440) | -
5-(2-Formylethyl)-4,6-dihydroxypicolinate: NADP+ Oxidoreductase | 5-(beta-Formylethyl)-4,6-dihydroxypicolinate + H2O + NADP+ <-> 5-(beta-Carboxyethyl)-4,6-dihydroxypicolinate + 2 H+ + NADPH | cytosol | - | WP_000799940.1 or WP_001289141.1 or SEEE4441_RS30090 | -
5-(2-Formylethyl)-4,6-dihydroxypicolinate: NAD+ Oxidoreductase | 5-(beta-Formylethyl)-4,6-dihydroxypicolinate + H2O + NAD+ <-> 5-(beta-Carboxyethyl)-4,6-dihydroxypicolinate + 2 H+ + NADH | cytosol | - | WP_001289141.1 or WP_000799940.1 or SEEE4441_RS30090 | -
Catalase | 2 3-hydroxyanthranilate + 4 O2 -> Cinnavalininate + 2 Hydrogen peroxide + 4 H+ + 2 superoxide | cytosol | 1.11.1.6 | WP_000019109.1 or SEEE4441_RS40105 or SEEE4441_RS27515 or WP_000488349.1 | -
Picolinic Acid Decarboxylase | cis,cis-2-amino-3-(3-oxoprop-1-enyl)but-2-enedioate + H+ -> 2-aminomuconate 6-semialdehyde(1-) + CO2 | cytosol | 4.1.1.45 | WP_001265689.1 | -